Sulfur relay system - Listeria monocytogenes EGD-e (serotype 1/2a)
KEGG pathway lmo04122
Organism: Listeria monocytogenes EGD-e (serotype 1/2a) (Prokaryotes > Bacteria > Bacilli > Listeria)
Derived from the reference map by orthology, which does not show that the pathway is active here.
Class: Genetic Information Processing > Folding, sorting and degradation

Interactions and regulation (reference wiring, genes placed by orthology)
- Key: -> activation, -| inhibition, => induced expression, =| repressed expression, --- binding, -+- dissociation, ..> indirect effect, -/- lost interaction, ... state change.
- lmo1045 [moaD] --- lmo1049 [moeB]
- lmo1045 [moaD] -> lmo1044 [MOCS2B]
- lmo2022 [iscS]/lmo1593 [iscS]/lmo1513 [iscS] -> lmo1049 [moeB]
- lmo2022 [iscS]/lmo1593 [iscS]/lmo1513 [iscS] -> lmo1592 [thiI]

Genes
- lmo2022: carbon-sulfur lyase [K04487; EC 2.8.1.7]
- lmo1593: iron-sulfur cofactor synthesis protein NifS [K04487; EC 2.8.1.7]
- lmo1513: iron-sulfur cofactor synthesis protein [K04487; EC 2.8.1.7]
- mnmA (lmo1512): tRNA-specific 2-thiouridylase [K00566; EC 2.8.1.13]
- lmo1044: molybdopterin converting factor subunit 2 [K03635; EC 2.8.1.12]
- moaA (lmo1047): molybdenum cofactor biosynthesis protein A [K03639; EC 4.1.99.22]
- lmo1045: molybdopterin converting factor subunit 1 [K03636]
- lmo1049: molybdopterin biosynthesis protein MoeB [K21029; EC 2.7.7.80]
- moaC (lmo1046): molybdenum cofactor biosynthesis protein MoaC [K03637; EC 4.6.1.17]
- lmo1048: molybdenum cofactor biosynthesis protein B [K03638; EC 2.7.7.75]
- lmo1592: thiamine biosynthesis protein ThiI [K03151; EC 2.8.1.4]
